Pentose phosphate pathway in Streptococcus salivarius JIM8777
Subsystem of AGORA 1.03 Streptococcus salivarius JIM8777, a genome-scale metabolic model of Streptococcus salivarius JIM8777. It holds 11 reactions and 10 genes.

1. Phosphopentomutase, EC 5.4.2, 5.4.2.2, 5.4.2.7
   alpha-D-Ribose 1-phosphate <-> alpha-D-Ribose 5-phosphate  (cytosol)
   Genes: g.26457.CDS.482

2. Phosphoribosylpyrophosphate Synthetase, EC 2.7.6.1
   ATP + alpha-D-Ribose 5-phosphate <-> AMP + H+ + 5-Phospho-alpha-D-ribose 1-diphosphate  (cytosol)
   Genes: g.26457.CDS.497 or g.26457.CDS.1415

3. Ribose-5-Phosphate Isomerase, EC 5.3.1.6
   alpha-D-Ribose 5-phosphate <-> D-ribulose 5-phosphate(2-)  (cytosol)
   Genes: 347253.5.peg.924

4. Ribulose 5-Phosphate 3-Epimerase, EC 5.1.3.1
   D-ribulose 5-phosphate(2-) <-> D-xylulose 5-phosphate(2-)  (cytosol)
   Genes: g.26457.CDS.1332 or g.26457.CDS.443

5. Transketolase, EC 2.2.1.1
   alpha-D-Ribose 5-phosphate + D-xylulose 5-phosphate(2-) <-> Glyceraldehyde 3-phosphate + Sedoheptulose 7-phosphate  (cytosol)
   Genes: 347253.5.peg.407

6. 2-Deoxy-D-ribose-5-phosphate acetaldehyde-lyase
   2-deoxy-D-ribose 5-phosphate(2-) <-> acetaldehyde + Glyceraldehyde 3-phosphate  (cytosol)
   Genes: g.26457.CDS.1160

7. Transaldolase, EC 2.2.1.2
   Glyceraldehyde 3-phosphate + Sedoheptulose 7-phosphate <-> D-Erythrose 4-phosphate + D-Fructose 6-phosphate  (cytosol)

8. Sedoheptulose 1,7-bisphosphate D-glyceraldehyde-3-phosphate-lyase, EC 4.1.2, 4.1.2.13
   Sedoheptulose 1,7-bisphosphate <-> Dihydroxyacetone phosphate + D-Erythrose 4-phosphate  (cytosol)
   Genes: g.26457.CDS.1917

9. Transketolase, EC 2.2.1.1
   D-Erythrose 4-phosphate + D-xylulose 5-phosphate(2-) <-> D-Fructose 6-phosphate + Glyceraldehyde 3-phosphate  (cytosol)
   Genes: 347253.5.peg.407

10. ATPSedoheptulose 7-phosphate 1-phosphotransferase, EC 2.7.1, 2.7.1.11
   ATP + Sedoheptulose 7-phosphate -> ADP + H+ + Sedoheptulose 1,7-bisphosphate  (cytosol)
   Genes: g.26457.CDS.107

11. 2-Deoxy-D-Ribose 1-Phosphate 1, 5-Phosphomutase Ec:5.4.2.7
   2-Deoxy-D-ribose 1-phosphate <-> 2-deoxy-D-ribose 5-phosphate(2-)  (cytosol)
   Genes: g.26457.CDS.482